Model Exported from COBRA Toolbox (hongzhonglu/yeast_GEM_multi_omics_analysis): Tryptophan metabolism
Organism: Saccharomyces cerevisiae S288C
13 reactions and 12 genes.

- H2O + indol-3-ylacetaldehyde + NADP(+) -> 2 H+ + indole-3-acetate + NADPH in the cytoplasm. aldehyde dehydrogenase (indole-3-acetaldehyde, NADP), encoded by ALD5 or ALD4.
- H+ + indole-3-pyruvate -> CO2 + indol-3-ylacetaldehyde in the cytoplasm. indole-3-pyruvate decarboxylase, encoded by PDC6 or PDC1 or PDC5.
- H2O + indol-3-ylacetaldehyde + NADP(+) -> 2 H+ + indole-3-acetate + NADPH in the cytoplasm. aldehyde dehydrogenase (indole-3-acetaldehyde, NADP), encoded by ALD6.
- L-tryptophan + oxygen -> N-formyl-L-kynurenine in the cytoplasm. L-tryptophan:oxygen 2,3-oxidoreductase (decyclizing), encoded by BNA2.
- H2O + N-formyl-L-kynurenine -> formate + H+ + L-kynurenine in the cytoplasm. N-formyl-L-kynurenine amidohydrolase, encoded by BNA7.
- H+ + L-kynurenine + NADPH + oxygen -> 3-hydroxy-L-kynurenine + H2O + NADP(+) in the cytoplasm. kynurenine 3-monooxygenase, encoded by BNA4.
- 3-hydroxy-L-kynurenine + H2O -> 3-hydroxyanthranilate + H+ + L-alanine in the cytoplasm. 3-hydroxy-L-kynurenine hydrolase, encoded by BNA5. model.S(601,40) curated (PR #222)
- 3-hydroxyanthranilate + oxygen -> 2-amino-3-carboxymuconate-6-semialdehyde in the cytoplasm. 3-hydroxyanthranilate 3,4-dioxygenase, encoded by BNA1. KEGG ID curated (PR #220) | model.S(601,42) curated (PR #222)
- 2-amino-3-carboxymuconate-6-semialdehyde -> H+ + H2O + quinolinate in the cytoplasm. spontaneous 2-amino-3-carboxymuconate-6-semialdehyde to quinolinate, no gene assigned. model.S(601,849) curated (PR #222)
- L-kynurenine + pyruvate <-> H2O + L-alanine + kynurenic acid in the cytoplasm. kynurenine aminotransferase, encoded by BNA3. MetaNetX ID curated (PR #220) | alternative MetaNetX ID MNXR99596 (PR #220) | model.S(610,847) curated (PR #222)
- 2 H+ + NADPH + kynurenic acid -> H2O + NADP(+) + quinaldic acid in the cytoplasm. spontaneous kynurenic acid to quinaldic acid, no gene assigned. MetaNetX ID curated (PR #220) | KEGG ID curated (PR #220) | model.S(951,848) curated (PR #222) | model.S(955,848) curated (PR #222) | model.S(610,848) curated (PR #222) | model.S(601,848) curated (PR #222)
- 2-oxoglutarate + 3-hydroxy-L-kynurenine -> H2O + L-glutamate + xanthurenate in the cytoplasm. 3-hydroxykynurenine aminotransferase (2-oxoglutarate), encoded by BNA3. New rxns from databases curation (PR #304)
- 2-oxoglutarate + L-kynurenine -> L-glutamate + 4-(2-aminophenyl)-2,4-dioxobutanoate in the cytoplasm. kynurenine aminotransferase (2-oxoglutarate), encoded by BNA3. New rxns from databases curation (PR #304)